(5Z)-dodecenoate biosynthesis I in an organism or community that the file does not name
Subsystem of BT (cumbof/muODE), a genome-scale metabolic model of an organism or community that the file does not name. It holds 75 reactions and 8 genes.

1. Dodecanoyl-[acyl-carrier protein]:malonyl-CoA C-acyltransferase(decarboxylating, oxoacyl- and enoyl-reducing), EC 2.3.1.85, 2.3.1.86
   H+ + NADH + (2E)-Dodecenoyl-[acp] -> NAD + Dodecanoyl-ACP  (cytosol)
   Genes: CP092641_1_1436 or CP092641_1_1648 or CP092641_1_4290 or CP092641_1_642

2. dodecanoyl-[acyl-carrier-protein]:malonyl-[acyl-carrier-protein] C-acyltransferase (decarboxylating), EC 2.3.1.85, 2.3.1.86
   H+ + Dodecanoyl-ACP + Malonyl-acyl-carrierprotein- -> CO2 + 3-oxotetradecanoyl-acp + ACP  (cytosol)
   Genes: CP092641_1_1241 or CP092641_1_1436 or CP092641_1_1648 or CP092641_1_1730 or CP092641_1_2833 or CP092641_1_642

3. (3R)-3-Hydroxytetradecanoyl-[acyl-carrier-protein]:NADP+ oxidoreductase, EC 2.3.1.85, 2.3.1.86
   NADP + HMA <-> H+ + NADPH + 3-oxotetradecanoyl-acp  (cytosol)
   Genes: CP092641_1_1436 or CP092641_1_1648 or CP092641_1_642

4. (3R)-3-Hydroxybutanoyl-[acyl-carrier-protein] hydro-lyase, EC 4.2.1.59
   (R)-3-Hydroxybutanoyl-[acyl-carrier protein] -> H2O + But-2-enoyl-[acyl-carrier protein]  (cytosol)
   Genes: CP092641_1_2108

5. Butyryl-[acyl-carrier protein]:malonyl-CoA C-acyltransferase(decarboxylating, oxoacyl- and enoyl-reducing), EC 2.3.1.85, 2.3.1.86
   H+ + NADH + But-2-enoyl-[acyl-carrier protein] -> NAD + Butyryl-ACP  (cytosol)
   Genes: CP092641_1_1436 or CP092641_1_1648 or CP092641_1_4290 or CP092641_1_642

6. butyryl-[acyl-carrier protein]:malonyl-[acyl-carrier-protein] C-acyltransferase (decarboxylating), EC 2.3.1.85, 2.3.1.86
   H+ + Butyryl-ACP + Malonyl-acyl-carrierprotein- -> CO2 + 3-Oxohexanoyl-[acp] + ACP  (cytosol)
   Genes: CP092641_1_1241 or CP092641_1_1436 or CP092641_1_1648 or CP092641_1_1730 or CP092641_1_2833 or CP092641_1_642

7. (3R)-3-Hydroxyhexanoyl-[acyl-carrier-protein]:NADP+ oxidoreductase, EC 2.3.1.85, 2.3.1.86
   NADP + D-3-Hydroxyhexanoyl-[acp] <-> H+ + NADPH + 3-Oxohexanoyl-[acp]  (cytosol)
   Genes: CP092641_1_1436 or CP092641_1_1648 or CP092641_1_642

8. 3-hydroxyacyl-[acyl-carrier-protein] dehydratase (n-C4:0), EC 4.2.1.59
   (R)-3-Hydroxyacyl-[acyl-carrier protein] <-> H2O + But-2-enoyl-[acyl-carrier protein]  (cytosol)
   Genes: CP092641_1_2108

9. (3R)-3-Hydroxybutanoyl-[acyl-carrier-protein] hydro-lyase, EC 2.3.1.85, 2.3.1.86
   D-3-Hydroxyhexanoyl-[acp] <-> H2O + (2E)-Hexenoyl-[acp]  (cytosol)
   Genes: CP092641_1_1436 or CP092641_1_1648 or CP092641_1_2108 or CP092641_1_642

10. Hexanoyl-[acyl-carrier protein]:malonyl-CoA C-acyltransferase(decarboxylating, oxoacyl- and enoyl-reducing), EC 2.3.1.85, 2.3.1.86
   H+ + NADH + (2E)-Hexenoyl-[acp] -> NAD + Hexanoyl-ACP  (cytosol)
   Genes: CP092641_1_1436 or CP092641_1_1648 or CP092641_1_4290 or CP092641_1_642

11. hexanoyl-[acyl-carrier protein]:malonyl-[acyl-carrier-protein] C-acyltransferase (decarboxylating), EC 2.3.1.85, 2.3.1.86
   H+ + Hexanoyl-ACP + Malonyl-acyl-carrierprotein- -> CO2 + 3-oxooctanoyl-acp + ACP  (cytosol)
   Genes: CP092641_1_1241 or CP092641_1_1436 or CP092641_1_1648 or CP092641_1_1730 or CP092641_1_2833 or CP092641_1_642

12. (3R)-3-Hydroxyoctanoyl-[acyl-carrier-protein]:NADP+ oxidoreductase, EC 2.3.1.85, 2.3.1.86
   NADP + (R)-3-Hydroxyoctanoyl-[acyl-carrier protein] <-> H+ + NADPH + 3-oxooctanoyl-acp  (cytosol)
   Genes: CP092641_1_1436 or CP092641_1_1648 or CP092641_1_642

13. (3R)-3-Hydroxypalmitoyl-[acyl-carrier-protein] hydro-lyase, EC 2.3.1.85, 2.3.1.86
   R-3-hydroxypalmitoyl-acyl-carrierprotein- <-> H2O + (2E)-Hexadecenoyl-[acp]  (cytosol)
   Genes: CP092641_1_1436 or CP092641_1_1648 or CP092641_1_2108 or CP092641_1_642

14. Hexadecanoyl-[acyl-carrier protein]:malonyl-CoA C-acyltransferase(decarboxylating, oxoacyl- and enoyl-reducing), EC 2.3.1.85, 2.3.1.86
   H+ + NADH + (2E)-Hexadecenoyl-[acp] -> NAD + hexadecanoyl-acp  (cytosol)
   Genes: CP092641_1_1436 or CP092641_1_1648 or CP092641_1_4290 or CP092641_1_642

15. trans hexadecenoyl-[acp] reductase, EC 1.3.1.9
   H+ + NADH + (2E)-Hexadecenoyl-[acp] -> NAD + Palmitoyl-ACP  (cytosol)
   Genes: CP092641_1_4290

16. 3-oxoacyl-[acyl-carrier-protein] synthase (n-C18:0), EC 2.3.1.179, 2.3.1.41
   H+ + Malonyl-acyl-carrierprotein- + Palmitoyl-ACP -> CO2 + ACP + 3-Oxooctadecanoyl-[acyl-carrier protein]  (cytosol)
   Genes: CP092641_1_1241

17. 3-oxoacyl-[acyl-carrier-protein] reductase (n-C18:0), EC 1.1.1.100
   H+ + NADPH + 3-Oxooctadecanoyl-[acyl-carrier protein] <-> NADP + R-3-Hydroxyoctadecanoyl-acyl-carrierprotein-  (cytosol)

18. 3-hydroxyacyl-[acyl-carrier-protein] dehydratase (n-C18:0), EC 4.2.1.59
   R-3-Hydroxyoctadecanoyl-acyl-carrierprotein- -> H2O + trans-octadec-2-enoyl-[acyl-carrier protein]  (cytosol)
   Genes: CP092641_1_2108

19. (3R)-3-Hydroxybutanoyl-[acyl-carrier-protein] hydro-lyase, EC 2.3.1.85, 2.3.1.86
   (R)-3-Hydroxyoctanoyl-[acyl-carrier protein] -> H2O + (2E)-Octenoyl-[acp]  (cytosol)
   Genes: CP092641_1_1436 or CP092641_1_1648 or CP092641_1_2108 or CP092641_1_642

20. Octanoyl-[acyl-carrier protein]:malonyl-CoA C-acyltransferase(decarboxylating, oxoacyl- and enoyl-reducing), EC 2.3.1.85, 2.3.1.86
   H+ + NADH + (2E)-Octenoyl-[acp] -> NAD + Octanoyl-ACP  (cytosol)
   Genes: CP092641_1_1436 or CP092641_1_1648 or CP092641_1_4290 or CP092641_1_642

21. Octanoyl-[acyl-carrier protein]:malonyl-[acyl-carrier-protein] C-acyltransferase (decarboxylating), EC 2.3.1.85, 2.3.1.86
   H+ + Octanoyl-ACP + Malonyl-acyl-carrierprotein- -> CO2 + 3-oxodecanoyl-acp + ACP  (cytosol)
   Genes: CP092641_1_1241 or CP092641_1_1436 or CP092641_1_1648 or CP092641_1_1730 or CP092641_1_2833 or CP092641_1_642

22. (3R)-3-Hydroxydecanoyl-[acyl-carrier-protein]:NADP+ oxidoreductase, EC 2.3.1.85, 2.3.1.86
   H+ + NADPH + 3-oxodecanoyl-acp -> NADP + (R)-3-Hydroxydecanoyl-[acyl-carrier protein]  (cytosol)
   Genes: CP092641_1_1436 or CP092641_1_1648 or CP092641_1_642

23. (3R)-3-Hydroxybutanoyl-[acyl-carrier-protein] hydro-lyase, EC 2.3.1.85, 2.3.1.86
   (R)-3-Hydroxydecanoyl-[acyl-carrier protein] <-> H2O + (2E)-Decenoyl-[acp]  (cytosol)
   Genes: CP092641_1_1436 or CP092641_1_1648 or CP092641_1_2108 or CP092641_1_642

24. Decanoyl-[acyl-carrier protein]:malonyl-CoA C-acyltransferase(decarboxylating, oxoacyl- and enoyl-reducing), EC 2.3.1.85, 2.3.1.86
   H+ + NADH + (2E)-Decenoyl-[acp] -> NAD + Decanoyl-ACP  (cytosol)
   Genes: CP092641_1_1436 or CP092641_1_1648 or CP092641_1_4290 or CP092641_1_642

25. Decanoyl-[acyl-carrier protein]:malonyl-[acyl-carrier-protein] C-acyltransferase (decarboxylating), EC 2.3.1.85, 2.3.1.86
   H+ + Decanoyl-ACP + Malonyl-acyl-carrierprotein- -> CO2 + 3-oxododecanoyl-acp + ACP  (cytosol)
   Genes: CP092641_1_1241 or CP092641_1_1436 or CP092641_1_1648 or CP092641_1_1730 or CP092641_1_2833 or CP092641_1_642

26. (3R)-3-Hydroxydodecanoyl-[acyl-carrier-protein]:NADP+ oxidoreductase, EC 2.3.1.85, 2.3.1.86
   NADP + D-3-Hydroxydodecanoyl-[acp] <-> H+ + NADPH + 3-oxododecanoyl-acp  (cytosol)
   Genes: CP092641_1_1436 or CP092641_1_1648 or CP092641_1_642

27. (3R)-3-Hydroxypalmitoyl-[acyl-carrier-protein] hydro-lyase, EC 2.3.1.85, 2.3.1.86
   HMA <-> H2O + (2E)-Tetradecenoyl-[acp]  (cytosol)
   Genes: CP092641_1_1436 or CP092641_1_1648 or CP092641_1_2108 or CP092641_1_642

28. Tetradecanoyl-[acyl-carrier protein]:malonyl-CoA C-acyltransferase(decarboxylating, oxoacyl- and enoyl-reducing), EC 2.3.1.85, 2.3.1.86
   H+ + NADH + (2E)-Tetradecenoyl-[acp] -> NAD + Myristoyl-ACP  (cytosol)
   Genes: CP092641_1_1436 or CP092641_1_1648 or CP092641_1_4290 or CP092641_1_642

29. Tetradecanoyl-[acyl-carrier protein]:malonyl-[acyl-carrier-protein] C-acyltransferase (decarboxylating), EC 2.3.1.85, 2.3.1.86
   H+ + Myristoyl-ACP + Malonyl-acyl-carrierprotein- -> CO2 + 3-oxohexadecanoyl-acp + ACP  (cytosol)
   Genes: CP092641_1_1241 or CP092641_1_1436 or CP092641_1_1648 or CP092641_1_1730 or CP092641_1_2833 or CP092641_1_642

30. (3R)-3-Hydroxypalmitoyl-[acyl-carrier-protein]:NADP+ oxidoreductase, EC 2.3.1.85, 2.3.1.86
   NADP + R-3-hydroxypalmitoyl-acyl-carrierprotein- <-> H+ + NADPH + 3-oxohexadecanoyl-acp  (cytosol)
   Genes: CP092641_1_1436 or CP092641_1_1648 or CP092641_1_642

31. (3R)-3-Hydroxybutanoyl-[acyl-carrier protein]:NADP+ oxidoreductase, EC 2.3.1.85, 2.3.1.86
   NADP + (R)-3-Hydroxybutanoyl-[acyl-carrier protein] <-> H+ + NADPH + Acetoacetyl-ACP  (cytosol)
   Genes: CP092641_1_1436 or CP092641_1_1648 or CP092641_1_642

32. Acyl-[acyl-carrier-protein]:malonyl-[acyl-carrier-protein] C-acyltransferase (decarboxylating), EC 2.3.1.85, 2.3.1.86
   H+ + Malonyl-acyl-carrierprotein- + Acetyl-ACP -> CO2 + Acetoacetyl-ACP + ACP  (cytosol)
   Genes: CP092641_1_1241 or CP092641_1_1436 or CP092641_1_1648 or CP092641_1_1730 or CP092641_1_2833 or CP092641_1_642

33. 4-methyl-3-oxo-hexanoyl-ACP:NADP+ oxidoreductase, EC 1.1.1.100
   H+ + NADPH + 4-methyl-3-oxo-hexanoyl-ACP <-> NADP + 4-methyl-3-hydroxy-hexanoyl-ACP  (cytosol)

34. 6-methyl-3-oxo-octanoyl-ACP:NADP+ oxidoreductase, EC 1.1.1.100
   H+ + NADPH + 6-methyl-3-oxo-octanoyl-ACP <-> NADP + 6-methyl-3-hydroxy-octanoyl-ACP  (cytosol)

35. 8-methyl-3-oxo-decanoyl-ACP:NADP+ oxidoreductase, EC 1.1.1.100
   H+ + NADPH + 8-methyl-3-oxo-decanoyl-ACP <-> NADP + 8-methyl-3-hydroxy-decanoyl-ACP  (cytosol)

36. 10-methyl-3-oxo-dodecanoyl-ACP:NADP+ oxidoreductase, EC 1.1.1.100
   H+ + NADPH + 10-methyl-3-oxo-dodecanoyl-ACP <-> NADP + 10-methyl-3-hydroxy-dodecanoyl-ACP  (cytosol)

37. 12-methyl-3-oxo-tetra-decanoyl-ACP:NADP+ oxidoreductase, EC 1.1.1.100
   H+ + NADPH + 12-methyl-3-oxo-tetra-decanoyl-ACP <-> NADP + 12-methyl-3-hydroxy-tetra-decanoyl-ACP  (cytosol)

38. 14-methyl-3-oxo-hexa-decanoyl-ACP:NADP+ oxidoreductase, EC 1.1.1.100
   H+ + NADPH + 14-methyl-3-oxo-hexa-decanoyl-ACP <-> NADP + 14-methyl-3-hydroxy-hexa-decanoyl-ACP  (cytosol)

39. 5-methyl-3-oxo-hexanoyl-ACP:NADP+ oxidoreductase, EC 1.1.1.100
   H+ + NADPH + 5-methyl-3-oxo-hexanoyl-ACP <-> NADP + 5-methyl-3-hydroxy-hexanoyl-ACP  (cytosol)

40. 7-methyl-3-oxo-octanoyl-ACP:NADP+ oxidoreductase, EC 1.1.1.100
   H+ + NADPH + 7-methyl-3-oxo-octanoyl-ACP <-> NADP + 7-methyl-3-hydroxy-octanoyl-ACP  (cytosol)

41. 9-methyl-3-oxo-decanoyl-ACP:NADP+ oxidoreductase, EC 1.1.1.100
   H+ + NADPH + 9-methyl-3-oxo-decanoyl-ACP <-> NADP + 9-methyl-3-hydroxy-decanoyl-ACP  (cytosol)

42. 11-methyl-3-oxo-dodecanoyl-ACP:NADP+ oxidoreductase, EC 1.1.1.100
   H+ + NADPH + 11-methyl-3-oxo-dodecanoyl-ACP <-> NADP + 11-methyl-3-hydroxy-dodecanoyl-ACP  (cytosol)

43. 13-methyl-3-oxo-tetra-decanoyl-ACP:NADP+ oxidoreductase, EC 1.1.1.100
   H+ + NADPH + 13-methyl-3-oxo-tetra-decanoyl-ACP <-> NADP + 13-methyl-3-hydroxy-tetra-decanoyl-ACP  (cytosol)

44. 15-methyl-3-oxo-hexa-decanoyl-ACP:NADP+ oxidoreductase, EC 1.1.1.100
   H+ + NADPH + 15-methyl-3-oxo-hexa-decanoyl-ACP <-> NADP + 15-methyl-3-hydroxy-hexa-decanoyl-ACP  (cytosol)

45. 4-methyl-3-oxo-pentanoyl-ACP:NADP+ oxidoreductase, EC 1.1.1.100
   H+ + NADPH + 4-methyl-3-oxo-pentanoyl-ACP <-> NADP + 4-methyl-3-hydroxy-pentanoyl-ACP  (cytosol)

46. 6-methyl-3-oxo-heptanoyl-ACP:NADP+ oxidoreductase, EC 1.1.1.100
   H+ + NADPH + 6-methyl-3-oxo-heptanoyl-ACP <-> NADP + 6-methyl-3-hydroxy-heptanoyl-ACP  (cytosol)

47. 8-methyl-3-oxo-nonanoyl-ACP:NADP+ oxidoreductase, EC 1.1.1.100
   H+ + NADPH + 8-methyl-3-oxo-nonanoyl-ACP <-> NADP + 8-methyl-3-hydroxy-nonanoyl-ACP  (cytosol)

48. 10-methyl-3-oxo-undecanoyl-ACP:NADP+ oxidoreductase, EC 1.1.1.100
   H+ + NADPH + 10-methyl-3-oxo-undecanoyl-ACP <-> NADP + 10-methyl-3-hydroxy-undecanoyl-ACP  (cytosol)

49. 12-methyl-3-oxo-tridecanoyl-ACP:NADP+ oxidoreductase, EC 1.1.1.100
   H+ + NADPH + 12-methyl-3-oxo-tridecanoyl-ACP <-> NADP + 12-methyl-3-hydroxy-tridecanoyl-ACP  (cytosol)

50. 14-methyl-3-oxo-pentadecanoyl-ACP:NADP+ oxidoreductase, EC 1.1.1.100
   H+ + NADPH + 14-methyl-3-oxo-pentadecanoyl-ACP <-> NADP + 14-methyl-3-hydroxy-pentadecanoyl-ACP  (cytosol)

51. 3-Hydroxyoctodecanoyl-ACP:NADP+ oxidoreductase, EC 1.1.1.100
   H+ + NADPH + 3-Oxooctodecanoyl-ACP <-> NADP + 3-Hydroxyoctodecanoyl-ACP  (cytosol)

52. acyl-[acyl-carrier-protein]:NAD+ oxidoreductase, EC 1.3.1.9
   H+ + NADH + trans-2,3-Dehydroacyl-[acyl-carrier protein] -> NAD + Acyl-[acyl-carrier protein]  (cytosol)
   Genes: CP092641_1_4290

53. (3R)-3-Hydroxypalmitoyl-[acyl-carrier protein] hydro-lyase, EC 4.2.1.59
   R-3-hydroxypalmitoyl-acyl-carrierprotein- <-> H2O + 2-Hexadecenoyl-[acyl-carrier protein]  (cytosol)
   Genes: CP092641_1_2108

54. rxn07579, EC 1.3.1.9
   H+ + NADH + (2E)-Octadecenoyl-[acp] -> NAD + Stearoyl-[acyl-carrier protein]  (cytosol)
   Genes: CP092641_1_4290

55. 3-oxoacyl-[acyl-carrier-protein] synthase (n-C12:1), EC 2.3.1.179, 2.3.1.41
   H+ + Malonyl-acyl-carrierprotein- + cis-dec-3-enoyl-[acyl-carrier protein] -> CO2 + ACP + 3-oxo-cis-dodec-5-enoyl-[acyl-carrier protein]  (cytosol)
   Genes: CP092641_1_1241

56. 3-oxoacyl-[acyl-carrier-protein] reductase (n-C12:1), EC 1.1.1.100
   H+ + NADPH + 3-oxo-cis-dodec-5-enoyl-[acyl-carrier protein] <-> NADP + (R)-3-hydroxy-cis-dodec-5-enoyl-[acyl-carrier protein]  (cytosol)

57. 3-hydroxyacyl-[acyl-carrier-protein] dehydratase (n-C12:1), EC 4.2.1.59
   (R)-3-hydroxy-cis-dodec-5-enoyl-[acyl-carrier protein] -> H2O + trans-3-cis-5-dodecenoyl-[acyl-carrier protein]  (cytosol)
   Genes: CP092641_1_2108

58. enoyl-[acyl-carrier-protein] reductase (NADH) (n-C12:1), EC 1.3.1.9
   H+ + NADH + trans-3-cis-5-dodecenoyl-[acyl-carrier protein] <-> NAD + cis-dodec-5-enoyl-[acyl-carrier protein]  (cytosol)
   Genes: CP092641_1_4290

59. 3-oxoacyl-[acyl-carrier-protein] synthase (n-C14:1), EC 2.3.1.179, 2.3.1.41
   H+ + Malonyl-acyl-carrierprotein- + cis-dodec-5-enoyl-[acyl-carrier protein] -> CO2 + ACP + 3-oxo-cis-myristol-7-eoyl-[acyl-carrier protein]  (cytosol)
   Genes: CP092641_1_1241

60. 3-oxoacyl-[acyl-carrier-protein] reductase (n-C14:1), EC 1.1.1.100
   H+ + NADPH + 3-oxo-cis-myristol-7-eoyl-[acyl-carrier protein] <-> NADP + (R)-3-hydroxy-cis-myristol-7-eoyl-[acyl-carrier protein]  (cytosol)

61. 3-hydroxyacyl-[acyl-carrier-protein] dehydratase (n-C14:1), EC 4.2.1.59
   (R)-3-hydroxy-cis-myristol-7-eoyl-[acyl-carrier protein] -> H2O + trans-3-cis-7-myristoleoyl-[acyl-carrier protein]  (cytosol)
   Genes: CP092641_1_2108

62. enoyl-[acyl-carrier-protein] reductase (NADH) (n-C14:1), EC 1.3.1.9
   H+ + NADH + trans-3-cis-7-myristoleoyl-[acyl-carrier protein] <-> NAD + Tetradecenoyl-ACP  (cytosol)
   Genes: CP092641_1_4290

63. 3-oxoacyl-[acyl-carrier-protein] synthase (n-C16:1), EC 2.3.1.179, 2.3.1.41
   H+ + Malonyl-acyl-carrierprotein- + Tetradecenoyl-ACP -> CO2 + ACP + 3-oxo-cis-palm-9-eoyl-[acyl-carrier protein]  (cytosol)
   Genes: CP092641_1_1241

64. 3-oxoacyl-[acyl-carrier-protein] reductase (n-C16:1), EC 1.1.1.100
   H+ + NADPH + 3-oxo-cis-palm-9-eoyl-[acyl-carrier protein] <-> NADP + (R)-3-hydroxy-cis-palm-9-eoyl-[acyl-carrier protein]  (cytosol)

65. 3-hydroxyacyl-[acyl-carrier-protein] dehydratase (n-C16:1), EC 4.2.1.59
   (R)-3-hydroxy-cis-palm-9-eoyl-[acyl-carrier protein] -> H2O + trans-3-cis-9-palmitoleoyl-[acyl-carrier protein]  (cytosol)
   Genes: CP092641_1_2108

66. enoyl-[acyl-carrier-protein] reductase (NADH) (n-C16:1), EC 1.3.1.9
   H+ + NADH + trans-3-cis-9-palmitoleoyl-[acyl-carrier protein] <-> NAD + Hexadecenoyl-ACP  (cytosol)
   Genes: CP092641_1_4290

67. 3-oxoacyl-[acyl-carrier-protein] synthase (n-C18:1), EC 2.3.1.179, 2.3.1.41
   H+ + Malonyl-acyl-carrierprotein- + Hexadecenoyl-ACP -> CO2 + ACP + 3-oxo-cis-vacc-11-enoyl-[acyl-carrier protein]  (cytosol)
   Genes: CP092641_1_1241

68. 3-oxoacyl-[acyl-carrier-protein] reductase (n-C18:1), EC 1.1.1.100
   H+ + NADPH + 3-oxo-cis-vacc-11-enoyl-[acyl-carrier protein] <-> NADP + (R)-3-hydroxy-cis-vacc-11-enoyl-[acyl-carrier protein]  (cytosol)

69. 3-hydroxyacyl-[acyl-carrier-protein] dehydratase (n-C18:1), EC 4.2.1.59
   (R)-3-hydroxy-cis-vacc-11-enoyl-[acyl-carrier protein] -> H2O + trans-3-cis-11-vacceoyl-[acyl-carrier protein]  (cytosol)
   Genes: CP092641_1_2108

70. enoyl-[acyl-carrier-protein] reductase (NADH) (n-C18:1), EC 1.3.1.9
   H+ + NADH + trans-3-cis-11-vacceoyl-[acyl-carrier protein] <-> NAD + Octadecenoyl-ACP  (cytosol)
   Genes: CP092641_1_4290

71. b-ketoacyl synthetase (Iso-C14:0), EC 2.3.1.179, 2.3.1.41
   12 H+ + 8 NADPH + 4 Malonyl-acyl-carrierprotein- + Iso-C6:0 ACP -> 4 CO2 + 4 H2O + 8 NADP + 4 ACP + Iso-C14:0 ACP  (cytosol)
   Genes: CP092641_1_1241

72. b-ketoacyl synthetase (Iso-C15:0), EC 2.3.1.179, 2.3.1.41
   12 H+ + 8 NADPH + 4 Malonyl-acyl-carrierprotein- + Iso-C7:0 ACP -> 4 CO2 + 4 H2O + 8 NADP + 4 ACP + iso-C15:0 ACP  (cytosol)
   Genes: CP092641_1_1241

73. b-ketoacyl synthetase (C15:0), EC 2.3.1.179, 2.3.1.41
   15 H+ + 10 NADPH + 5 Malonyl-acyl-carrierprotein- + Fatty Acid (n-C5:0 ACP) -> 5 CO2 + 5 H2O + 10 NADP + 5 ACP + pentadecanoyl-ACP (n-C15:0ACP)  (cytosol)
   Genes: CP092641_1_1241

74. b-ketoacyl synthetase (Iso-C16:0), EC 2.3.1.179, 2.3.1.41
   15 H+ + 10 NADPH + 5 Malonyl-acyl-carrierprotein- + Iso-C6:0 ACP -> 5 CO2 + 5 H2O + 10 NADP + 5 ACP + Iso-C16:0 ACP  (cytosol)
   Genes: CP092641_1_1241

75. b-ketoacyl synthetase (C17:0), EC 2.3.1.179, 2.3.1.41
   18 H+ + 12 NADPH + 6 Malonyl-acyl-carrierprotein- + Fatty Acid (n-C5:0 ACP) -> 6 CO2 + 6 H2O + 12 NADP + 6 ACP + heptadecanoyl-ACP (n-C17:0ACP)  (cytosol)
   Genes: CP092641_1_1241

Genes: CP092641_1_1436, CP092641_1_1648, CP092641_1_4290, CP092641_1_642, CP092641_1_2108, CP092641_1_1241, CP092641_1_1730, CP092641_1_2833